One subsystem of SGB_006 (petemeng/metagenomics-best-practices), a genome-scale metabolic model of an organism or community that the file does not name: 58 reactions and 6 genes.

1. sucrose glucohydrolase, EC 3.2.1.20
   H2O + Sucrose => D-Glucose + D-Fructose  (cytosol)
   Genes: SGB_006__k141_43756_4
   KEGG R00801, R06087; MetaNetX MNXR104638

2. ATP:D-glucose 6-phosphotransferase, EC 2.7.1.1, 2.7.1.2
   D-Glucose + ATP => H+ + ADP + D-glucose-6-phosphate  (cytosol)
   KEGG R00299; MetaNetX MNXR100612

3. alpha-D-Glucose 1-phosphate 1,6-phosphomutase, EC 5.4.2.2
   Glucose-1-phosphate <=> D-glucose-6-phosphate  (cytosol)
   Genes: SGB_006__k141_12393_5 or SGB_006__k141_52449_5
   KEGG R08639; MetaNetX MNXR102548

4. ITP:D-glucose 6-phosphotransferase, EC 2.7.1.1, 2.7.1.2
   D-Glucose + ITP => H+ + D-glucose-6-phosphate + IDP  (cytosol)
   KEGG R00725; MetaNetX MNXR105324

5. dATP:D-glucose 6-phosphotransferase, EC 2.7.1.1, 2.7.1.2
   D-Glucose + dATP => H+ + D-glucose-6-phosphate + dADP  (cytosol)
   KEGG R01139; MetaNetX MNXR105325

6. Amylomaltase (maltotriose), EC 2.4.1.25
   Maltose + Amylotriose <=> D-Glucose + Maltotetraose  (cytosol)
   Genes: SGB_006__k141_488_1
   MetaNetX MNXR95800

7. Amylomaltase (maltotetraose), EC 2.4.1.25
   Maltose + Maltotetraose <=> D-Glucose + Maltopentaose  (cytosol)
   Genes: SGB_006__k141_488_1
   MetaNetX MNXR95801

8. Amylomaltase (maltopentaose), EC 2.4.1.25
   Maltose + Maltopentaose <=> D-Glucose + Maltohexaose  (cytosol)
   Genes: SGB_006__k141_488_1
   MetaNetX MNXR95802

9. Amylomaltase (maltohexaose), EC 2.4.1.25
   Maltose + Maltohexaose <=> D-Glucose + Maltoheptaose  (cytosol)
   Genes: SGB_006__k141_488_1
   MetaNetX MNXR95803

10. ATP:D-fructose 6-phosphotransferase, EC 2.7.1.4
   ATP + D-Fructose => H+ + ADP + D-fructose-6-phosphate  (cytosol)
   KEGG R00760; MetaNetX MNXR106668

11. ITP:D-fructose 6-phosphotransferase, EC 2.7.1.1, 2.7.1.2
   ITP + D-Fructose => H+ + IDP + D-fructose-6-phosphate  (cytosol)
   KEGG R00876; MetaNetX MNXR106729

12. dATP:D-fructose 6-phosphotransferase, EC 2.7.1.1, 2.7.1.2
   D-Fructose + dATP => H+ + D-fructose-6-phosphate + dADP  (cytosol)
   KEGG R01140; MetaNetX MNXR106836

13. ATP:D-fructose 6-phosphotransferase, EC 2.7.1.4
   ATP + D-Fructose => H+ + ADP + 6-O-phosphonato-beta-D-fructofuranose  (cytosol)

14. ITP:D-fructose 6-phosphotransferase, EC 2.7.1.1, 2.7.1.2
   ITP + D-Fructose => H+ + IDP + 6-O-phosphonato-beta-D-fructofuranose  (cytosol)

15. dATP:D-fructose 6-phosphotransferase, EC 2.7.1.1, 2.7.1.2
   D-Fructose + dATP => H+ + dADP + 6-O-phosphonato-beta-D-fructofuranose  (cytosol)

16. D-Ribose 1,5-phosphomutase, EC 5.4.2.7
   Ribose 1-phosphate <=> ribose-5-phosphate  (cytosol)
   Genes: SGB_006__k141_12393_5 or SGB_006__k141_27611_5 or SGB_006__k141_52449_5
   MetaNetX MNXR106810

17. ATP:D-mannose 6-phosphotransferase, EC 2.7.1.7
   ATP + D-Mannose => H+ + ADP + D-mannose-6-phosphate  (cytosol)
   KEGG R01326; MetaNetX MNXR95795

18. ITP:D-mannose 6-phosphotransferase, EC 2.7.1.1, 2.7.1.2
   ITP + D-Mannose => H+ + IDP + D-mannose-6-phosphate  (cytosol)
   KEGG R01327; MetaNetX MNXR105328

19. dATP:D-mannose 6-phosphotransferase, EC 2.7.1.1, 2.7.1.2
   dATP + D-Mannose => H+ + dADP + D-mannose-6-phosphate  (cytosol)
   KEGG R01330; MetaNetX MNXR105329

20. ATP:D-glucosamine 6-phosphotransferase, EC 2.7.1.1, 2.7.1.2
   ATP + GLUM => H+ + ADP + D-Glucosamine phosphate  (cytosol)
   KEGG R01961; MetaNetX MNXR100613

21. ITP:D-glucosamine 6-phosphotransferase, EC 2.7.1.1, 2.7.1.2
   ITP + GLUM => H+ + IDP + D-Glucosamine phosphate  (cytosol)
   KEGG R01964; MetaNetX MNXR105330

22. dATP:D-glucosamine 6-phosphotransferase, EC 2.7.1.1, 2.7.1.2
   dATP + GLUM => H+ + D-Glucosamine phosphate + dADP  (cytosol)
   KEGG R01965; MetaNetX MNXR105331

23. ATP:D-hexose 6-phosphotransferase, EC 2.7.1.1, 2.7.1.2
   ATP + D-Hexose => ADP + D-Hexose 6-phosphate  (cytosol)
   KEGG R02848; MetaNetX MNXR107773

24. ITP:D-hexose 6-phosphotransferase, EC 2.7.1.1, 2.7.1.2
   ITP + D-Hexose => IDP + D-Hexose 6-phosphate  (cytosol)
   KEGG R02849; MetaNetX MNXR107774

25. dATP:D-hexose 6-phosphotransferase, EC 2.7.1.1, 2.7.1.2
   dATP + D-Hexose => dADP + D-Hexose 6-phosphate  (cytosol)
   KEGG R02850; MetaNetX MNXR107775

26. ATP:D-hexose 6-phosphotransferase, EC 2.7.1.1, 2.7.1.2
   ATP + Sorbitol => H+ + ADP + Sorbitol 6-phosphate  (cytosol)
   KEGG R02865; MetaNetX MNXR107786

27. ITP:D-hexose 6-phosphotransferase, EC 2.7.1.1, 2.7.1.2
   ITP + Sorbitol => H+ + IDP + Sorbitol 6-phosphate  (cytosol)
   KEGG R02867; MetaNetX MNXR107788

28. dATP:D-hexose 6-phosphotransferase, EC 2.7.1.1, 2.7.1.2
   dATP + Sorbitol => H+ + dADP + Sorbitol 6-phosphate  (cytosol)
   KEGG R02868; MetaNetX MNXR107789

29. alpha-D-Hexose 1-phosphate 1,6-phosphomutase, EC 5.4.2.2
   alpha-D-Hexose 1-phosphate <=> alpha-D-Hexose 6-phosphate  (cytosol)
   Genes: SGB_006__k141_12393_5 or SGB_006__k141_52449_5
   KEGG R03319; MetaNetX MNXR108091

30. Maltodextrin glucosidase (maltotriose), EC 3.2.1.20
   H2O + Amylotriose => D-Glucose + Maltose  (cytosol)
   Genes: SGB_006__k141_43756_4
   MetaNetX MNXR101619

31. maltose glucohydrolase, EC 3.2.1.20
   H2O + Maltose => 2 D-Glucose  (cytosol)
   Genes: SGB_006__k141_43756_4
   KEGG R00028; MetaNetX MNXR101350

32. 1,4-alpha-D-Glucan:orthophosphate alpha-D-glucosyltransferase, EC 2.4.1.1
   Phosphate + Starch => Glucose-1-phosphate + Amylose  (cytosol)
   Genes: SGB_006__k141_256_1

33. glycogen phosphorylase, EC 2.4.1.1
   Phosphate + branching glycogen <=> Glucose-1-phosphate + glycogen(n-1)branch  (cytosol)
   Genes: SGB_006__k141_256_1

34. alpha-D-glucose 1,6-phosphomutase, EC 5.4.2.2
   Glucose-1-phosphate <=> beta-D-Glucose 6-phosphate  (cytosol)
   Genes: SGB_006__k141_12393_5 or SGB_006__k141_52449_5

35. Maltodextrin glucosidase (dextrin), EC 3.2.1.20
   5 H2O + Dextrin => 6 D-Glucose  (cytosol)
   Genes: SGB_006__k141_43756_4

36. maltose glucohydrolase, EC 3.2.1.20
   H2O + alpha-Maltose => 2 ALPHA-D-GLUCOSE  (cytosol)
   Genes: SGB_006__k141_43756_4

37. ITP:D-glucose 6-phosphotransferase, EC 2.7.1.1, 2.7.1.2
   ITP + ALPHA-D-GLUCOSE => H+ + IDP + 6-O-phosphonato-alpha-D-glucopyranose  (cytosol)

38. dATP:D-glucose 6-phosphotransferase, EC 2.7.1.1, 2.7.1.2
   dATP + ALPHA-D-GLUCOSE => H+ + dADP + 6-O-phosphonato-alpha-D-glucopyranose  (cytosol)

39. ATP:alpha-D-glucose 6-phosphotransferase, EC 2.7.1.1, 2.7.1.2
   ATP + ALPHA-D-GLUCOSE => H+ + ADP + 6-O-phosphonato-alpha-D-glucopyranose  (cytosol)

40. maltose glucohydrolase, EC 3.2.1.20
   H2O + beta-Maltose => 2 ALPHA-D-GLUCOSE  (cytosol)
   Genes: SGB_006__k141_43756_4

41. sucrose glucohydrolase, EC 3.2.1.20
   H2O + Sucrose => beta-D-Glucose + D-Fructose  (cytosol)
   Genes: SGB_006__k141_43756_4

42. ATP:beta-D-glucose 6-phosphotransferase, EC 2.7.1.1, 2.7.1.2
   beta-D-Glucose + ATP => H+ + ADP + beta-D-Glucose 6-phosphate  (cytosol)
   KEGG R01600; MetaNetX MNXR107081

43. ITP:D-glucose 6-phosphotransferase, EC 2.7.1.1, 2.7.1.2
   beta-D-Glucose + ITP => H+ + IDP + beta-D-Glucose 6-phosphate  (cytosol)

44. dATP:D-glucose 6-phosphotransferase, EC 2.7.1.1, 2.7.1.2
   beta-D-Glucose + dATP => H+ + dADP + beta-D-Glucose 6-phosphate  (cytosol)

45. sucrose glucohydrolase, EC 3.2.1.20
   H2O + Sucrose => D-Fructose + ALPHA-D-GLUCOSE  (cytosol)
   Genes: SGB_006__k141_43756_4

46. D-Ribose 1,5-phosphomutase, EC 5.4.2.7
   Ribose 1-phosphate <=> alpha-D-Ribose 5-phosphate  (cytosol)
   Genes: SGB_006__k141_12393_5 or SGB_006__k141_27611_5 or SGB_006__k141_52449_5

47. ATP:D-mannose 6-phosphotransferase, EC 2.7.1.1, 2.7.1.2
   ATP + ALPHA-D-MANNOSE => H+ + ADP + D-mannose-6-phosphate  (cytosol)

48. ATP:D-mannose 6-phosphotransferase, EC 2.7.1.1, 2.7.1.2
   ATP + beta-D-Mannose => H+ + ADP + D-mannose-6-phosphate  (cytosol)

49. ITP:D-mannose 6-phosphotransferase, EC 2.7.1.1, 2.7.1.2
   ITP + ALPHA-D-MANNOSE => H+ + IDP + D-mannose-6-phosphate  (cytosol)

50. ITP:D-mannose 6-phosphotransferase, EC 2.7.1.1, 2.7.1.2
   ITP + beta-D-Mannose => H+ + IDP + D-mannose-6-phosphate  (cytosol)

51. dATP:D-mannose 6-phosphotransferase, EC 2.7.1.1, 2.7.1.2
   dATP + ALPHA-D-MANNOSE => H+ + dADP + D-mannose-6-phosphate  (cytosol)

52. dATP:D-mannose 6-phosphotransferase, EC 2.7.1.1, 2.7.1.2
   dATP + beta-D-Mannose => H+ + dADP + D-mannose-6-phosphate  (cytosol)

53. ATP:D-glucosamine 6-phosphotransferase, EC 2.7.1.1, 2.7.1.2
   ATP + beta-D-Glucosamine => H+ + ADP + D-Glucosamine phosphate  (cytosol)

54. ITP:D-glucosamine 6-phosphotransferase, EC 2.7.1.1, 2.7.1.2
   ITP + beta-D-Glucosamine => H+ + IDP + D-Glucosamine phosphate  (cytosol)

55. dATP:D-glucosamine 6-phosphotransferase, EC 2.7.1.1, 2.7.1.2
   dATP + beta-D-Glucosamine => H+ + D-Glucosamine phosphate + dADP  (cytosol)

56. ATP:D-fructose 6-phosphotransferase, EC 2.7.1.4
   ATP + FRUCTOSE => H+ + ADP + 6-O-phosphonato-beta-D-fructofuranose  (cytosol)

57. R06185, EC 2.4.1.1
   Phosphate + Dextrin => Glucose-1-phosphate + Amylose  (cytosol)
   Genes: SGB_006__k141_256_1

58. maltodextrin glucosidase, EC 3.2.1.20
   3 H2O + Maltodextrin => 4 D-Glucose  (cytosol)
   Genes: SGB_006__k141_43756_4

Genes: SGB_006__k141_43756_4, SGB_006__k141_12393_5, SGB_006__k141_52449_5, SGB_006__k141_27611_5, SGB_006__k141_256_1, SGB_006__k141_488_1

Subsystem: glycogen degradation I